Pathway: Cornified envelope formation - Serratia sp. NGAS9
KEGG pathway sern04382
Organism: Serratia sp. NGAS9 (Prokaryotes > Bacteria > Enterobacteria > Serratia)
The steps and any description are KEGG's general ones. This genome's genes are matched to them by orthology.
Only part of this genome's gene assignments is listed here.
Class: Organismal Systems > Development and regeneration

Genes:
- hutH (GUC32_03665): histidine ammonia-lyase [K01745; EC 4.3.1.3]
